ecYeastGEM_Osm (SysBioChalmers/workshops): Exchange and demand reactions
Organism: Saccharomyces cerevisiae S288C
487 reactions.

Boundary reactions, extracellular, leaves the system: (1->3)-beta-D-glucan; (R)-carnitine; (R)-lactate; (R)-mevalonate; (R)-pantothenate; (R,R)-2,3-butanediol; (S)-3-methyl-2-oxopentanoate; (S)-lactate; (S)-malate; 1-(sn-glycero-3-phospho)-1D-myo-inositol; 1-acylglycerophosphocholine; 2'-deoxyadenosine; 2'-deoxyguanosine; 2'-deoxyinosine; 2'-deoxyuridine; 2-isopropylmalate; 2-methylbutanal; 2-methylbutanol; 2-methylbutyl acetate; 2-oxoglutarate; 2-phenylethanol; 3-methylbutanal; 4-aminobenzoate; 5-aminolevulinate; 5-formyltetrahydrofolic acid; 7,8-diaminononanoate; 8-amino-7-oxononanoate; 9H-xanthine; acetaldehyde; acetate; adenine; adenosine 3',5'-bismonophosphate; adenosine; allantoate; allantoin; trehalose; alpha-D-glucosamine 6-phosphate; ammonium; biotin; carbon dioxide; choline; citrate; cytidine; cytosine; D-arabinose; D-fructose; D-galactose; D-galacturonate; D-glucitol; D-mannose; D-ribose; D-xylose; decanoate; deoxycytidine; dTTP; episterol; ergosterol; ethanol; ethanolamine; ethyl acetate; fecosterol; FMN; folate; formate; fumarate; gamma-aminobutyrate; glutathione disulfide; glutathione; glycerol; L-glycine; glycolaldehyde; glyoxylate; guanine; guanosine; H+; hexadecanal; hypoxanthine; indol-3-ylacetaldehyde; inosine; iron(2+); isoamyl acetate; isoamylol; isobutanol; isobutyl acetate; isobutyraldehyde; L-alanine; L-arabinitol; L-arabinose; L-arginine; L-asparagine; L-aspartate; L-cysteine; L-glucitol; L-glutamate; L-glutamine; L-histidine; L-homoserine; L-isoleucine; L-leucine; L-lysine; L-methionine; L-phenylalanine; L-proline; L-serine; L-sorbose; L-threonine; L-tryptophan; L-tyrosine; L-valine; lanosterol; laurate; maltose; myo-inositol; N,N'-diformyldityrosine; nicotinate; NMN; octanoate; ornithine; oxaloacetate; palmitate; palmitoleate; pectin; phenethyl acetate; phenylacetaldehyde; phosphate; potassium; putrescine; pyridoxine; pyruvate; riboflavin; S-adenosyl-L-methionine; S-methyl-L-methionine; sn-glycero-3-phosphocholine; sodium; spermidine; spermine; stearate; succinate; sucrose; sulphate; sulphite; taurine; TDP; thiamine; TMP; thymidine; tryptophol; uracil; urea; uridine.
Boundary reactions, extracellular, leaves the system: H2O; xanthosine; xylitol; zymosterol; 14-demethyllanosterol; ergosta-5,7,22,24(28)-tetraen-3beta-ol; butyrate; hexanoate; oleate; myristate; raffinose; melibiose; cysteamine; methanol; Ala-Gly; 3-oxalomalate(3-); 6-O-alpha-D-glucopyranosyl-D-fructofuranose; 5-dehydro-D-gluconate; D-tagatose; turanose; D-glucose 6-phosphate; alpha-maltotriose; D-glucose 1-phosphate; methyl alpha-D-glucopyranoside; D-Glucosamine; glycerone; Ala-Gln; Ala-Leu; Gly-Gln; Ala-His; Gly-Asn; Ala-Glu; Gly-Met; Ala-Asp; Gly-Glu; Ala-Thr; Met-Ala; L-citrulline; 2-aminobutanoate; choline phosphate; glycerol 1-phosphate; 2-phospho-D-glyceric acid; GMP; 3-phospho-serine; O-phosphonatooxy-D-serine(2-); diphosphate; triphosphate; phosphoenolpyruvate; N(omega)-phospho-L-arginine; carbamoyl phosphate; O-phosphoethanolamine; cysteamine S-phosphate; guanosine 2'-monophosphate; glycerol 2-phosphate(2-); 3'-GMP; 2-phosphoglycolate; 6-phospho-D-gluconate; D-mannose 6-phosphate; 2',3'-cyclic GMP; O(4)-phospho-L-tyrosine; O-phospho-L-threonine; 3-phosphonato-D-glycerate(3-); adenosine 2'-phosphate; 3'-AMP; 2',3'-cyclic AMP; D-mannose 1-phosphate; AMP; N(alpha)-acetyl-L-methionine; L-Methionine S-oxide; 3-sulfino-L-alanine; N-acetyl-L-cysteine; L-cysteate; 2-hydroxyethane-1-sulfonate; acetoacetate; N-acetyl-L-glutamate; UMP; CMP; thymidine 5'-monophosphate; thymidine 3'-monophosphate; cytidine 2'-phosphate; uridine 2'-phosphate; 3'-UMP; 2',3'-cyclic CMP; 2',3'-cyclic UMP; chloride; Cu2(+); Mn(2+); Zn(2+); Mg(2+); Ca(2+).
Boundary reactions, extracellular, closed by default: D-glucose; oxygen; (1->3)-beta-D-glucan; (R)-carnitine; (R)-lactate; (R)-mevalonate; (R)-pantothenate; (R,R)-2,3-butanediol; (S)-3-methyl-2-oxopentanoate; (S)-lactate; (S)-malate; 1-(sn-glycero-3-phospho)-1D-myo-inositol; 1-acylglycerophosphocholine; 2'-deoxyadenosine; 2'-deoxyguanosine; 2'-deoxyinosine; 2'-deoxyuridine; 2-isopropylmalate; 2-methylbutanal; 2-methylbutanol; 2-methylbutyl acetate; 2-oxoglutarate; 2-phenylethanol; 3-methylbutanal; 4-aminobenzoate; 5-aminolevulinate; 5-formyltetrahydrofolic acid; 7,8-diaminononanoate; 8-amino-7-oxononanoate; 9H-xanthine; acetaldehyde; acetate; adenine; adenosine 3',5'-bismonophosphate; adenosine; allantoate; allantoin; trehalose; alpha-D-glucosamine 6-phosphate; biotin; carbon dioxide; choline; citrate; cytidine; cytosine; D-arabinose; D-fructose; D-galactose; D-galacturonate; D-glucitol; D-mannose; D-ribose; D-xylose; decanoate; deoxycytidine; dTTP; episterol; ergosterol; ethanol; ethanolamine; ethyl acetate; fecosterol; FMN; folate; formate; fumarate; gamma-aminobutyrate; glutathione disulfide; glutathione; glycerol; L-glycine; glycolaldehyde; glyoxylate; guanine; guanosine; hexadecanal; hypoxanthine; indol-3-ylacetaldehyde; inosine; isoamyl acetate; isoamylol; isobutanol; isobutyl acetate; isobutyraldehyde; L-alanine; L-arabinitol; L-arabinose; L-arginine; L-asparagine; L-aspartate; L-cysteine; L-glucitol; L-glutamate; L-glutamine; L-histidine; L-homoserine; L-isoleucine; L-leucine; L-lysine; L-methionine; L-phenylalanine; L-proline; L-serine; L-sorbose; L-threonine; L-tryptophan; L-tyrosine; L-valine; lanosterol; laurate; maltose; myo-inositol; N,N'-diformyldityrosine; nicotinate; NMN; octanoate; ornithine; oxaloacetate; palmitate; palmitoleate; pectin; phenethyl acetate; phenylacetaldehyde; putrescine; pyridoxine; pyruvate; riboflavin; S-adenosyl-L-methionine; S-methyl-L-methionine; sn-glycero-3-phosphocholine; spermidine; spermine; stearate; succinate; sucrose; sulphite; taurine; TDP; thiamine; TMP; thymidine; tryptophol; uracil; urea; uridine; xanthosine; xylitol; zymosterol; 14-demethyllanosterol; ergosta-5,7,22,24(28)-tetraen-3beta-ol.
Boundary reactions, extracellular, closed by default: butyrate; hexanoate; oleate; myristate; raffinose; melibiose; cysteamine; methanol; Ala-Gly; 3-oxalomalate(3-); 6-O-alpha-D-glucopyranosyl-D-fructofuranose; 5-dehydro-D-gluconate; D-tagatose; turanose; D-glucose 6-phosphate; alpha-maltotriose; D-glucose 1-phosphate; methyl alpha-D-glucopyranoside; D-Glucosamine; glycerone; Ala-Gln; Ala-Leu; Gly-Gln; Ala-His; Gly-Asn; Ala-Glu; Gly-Met; Ala-Asp; Gly-Glu; Ala-Thr; Met-Ala; L-citrulline; 2-aminobutanoate; choline phosphate; glycerol 1-phosphate; 2-phospho-D-glyceric acid; GMP; 3-phospho-serine; O-phosphonatooxy-D-serine(2-); diphosphate; triphosphate; phosphoenolpyruvate; N(omega)-phospho-L-arginine; carbamoyl phosphate; O-phosphoethanolamine; cysteamine S-phosphate; guanosine 2'-monophosphate; glycerol 2-phosphate(2-); 3'-GMP; 2-phosphoglycolate; 6-phospho-D-gluconate; D-mannose 6-phosphate; 2',3'-cyclic GMP; O(4)-phospho-L-tyrosine; O-phospho-L-threonine; 3-phosphonato-D-glycerate(3-); adenosine 2'-phosphate; 3'-AMP; 2',3'-cyclic AMP; D-mannose 1-phosphate; AMP; N(alpha)-acetyl-L-methionine; L-Methionine S-oxide; 3-sulfino-L-alanine; N-acetyl-L-cysteine; L-cysteate; 2-hydroxyethane-1-sulfonate; acetoacetate; N-acetyl-L-glutamate; UMP; CMP; thymidine 5'-monophosphate; thymidine 3'-monophosphate; cytidine 2'-phosphate; uridine 2'-phosphate; 3'-UMP; 2',3'-cyclic CMP; 2',3'-cyclic UMP.
Boundary reactions, cytoplasm, leaves the system: biomass.
Boundary reactions, extracellular, enters the system: ammonium; D-glucose; H+; iron(2+); oxygen; phosphate; potassium; sodium; sulphate; H2O; chloride; Cu2(+); Mn(2+); Zn(2+); Mg(2+); Ca(2+).
Boundary reactions, cytoplasm, closed by default: biomass.
Boundary reactions, cytoplasm, enters the system: prot_pool.